EMBL GEMs Olsenella umbonata DSM 22620: Membrane Lipid Metabolism
Organism: Olsenella umbonata DSM 22620
18 reactions and 7 genes.
The model file names no subsystems; reactions are grouped by the subsystem or pathway that their identifiers have in BiGG, VMH, KEGG or MetaCyc, so a group may be only a fragment of its pathway.

reaction | equation | compartment | EC | gene rule | PMID
CTECOAI6: 3-cis-2-trans-enoyl-CoA isomerase | Tetradecenoyl-CoA (n-C14:1CoA) <=> Trans-Tetradec-2-enoyl-CoA | cytosol | 5.3.3.8 | - | -
ECOAH6: 3-hydroxyacyl-CoA dehydratase (3-hydroxytetradecanoyl-CoA) | (S)-3-Hydroxytetradecanoyl-CoA <=> H2O + Trans-Tetradec-2-enoyl-CoA | cytosol | 4.2.1.74 | - | -
HACD2: 3-hydroxyacyl-CoA dehydrogenase (3-oxohexanoyl-CoA) | 3-Oxohexanoyl-CoA + H+ + NADH <=> (S)-3-Hydroxyhexanoyl-CoA + NAD+ | cytosol | 1.1.1.35 | WP_090862392.1 | -
HACD3: 3-hydroxyacyl-CoA dehydrogenase (3-oxooctanoyl-CoA) | 3-Oxooctanoyl-CoA + H+ + NADH <=> (S)-3-Hydroxyoctanoyl-CoA + NAD+ | cytosol | 1.1.1.35 | WP_090862392.1 | -
HACD4: 3-hydroxyacyl-CoA dehydrogenase (3-oxodecanoyl-CoA) | 3-Oxodecanoyl-CoA + H+ + NADH <=> (S)-3-Hydroxydecanoyl-CoA + NAD+ | cytosol | 1.1.1.35 | WP_090862392.1 | -
HACD5: 3-hydroxyacyl-CoA dehydrogenase (3-oxododecanoyl-CoA) | 3-Oxododecanoyl-CoA + H+ + NADH <=> (S)-3-Hydroxydodecanoyl-CoA + NAD+ | cytosol | 1.1.1.35 | WP_090862392.1 | -
HACD6: 3-hydroxyacyl-CoA dehydrogenase (3-oxotetradecanoyl-CoA) | 3-Oxotetradecanoyl-CoA + H+ + NADH <=> (S)-3-Hydroxytetradecanoyl-CoA + NAD+ | cytosol | 1.1.1.35 | WP_090862392.1 | -
HACD7: 3-hydroxyacyl-CoA dehydrogenase (3-oxohexadecanoyl-CoA) | 3-Oxohexadecanoyl-CoA + H+ + NADH <=> (S)-3-Hydroxyhexadecanoyl-CoA + NAD+ | cytosol | 1.1.1.35 | WP_090862392.1 | -
HACD8: 3-hydroxyacyl-CoA dehydrogenase (3-oxooctadecanoyl-CoA), peroxisomal | 3-Oxooctadecanoyl-CoA + H+ + NADH <=> (S)-3-Hydroxyoctadecanoyl-CoA + NAD+ | cytosol | 1.1.1.35 | WP_090862392.1 | -
ACACT1r: Acetyl-CoA C-acetyltransferase | 2 Acetyl-CoA <=> Acetoacetyl-CoA + CoA | cytosol | 2.3.1.9 | WP_090846929.1 | -
HACD1: 3-hydroxyacyl-CoA dehydrogenase (acetoacetyl-CoA) | Acetoacetyl-CoA + H+ + NADH <=> (S)-3-Hydroxybutanoyl-CoA + NAD+ | cytosol | 1.1.1.35 | WP_090862392.1 | -
KAT1: 3-ketoacyl-CoA thiolase | Acetoacetyl-CoA + CoA => 2 Acetyl-CoA | cytosol | 2.3.1.9 | - | -
ACCOAC: Acetyl-CoA carboxylase | Acetyl-CoA + ATP + Bicarbonate => ADP + H+ + Malonyl-CoA + Phosphate | cytosol | 6.4.1.2 | - | -
MCOATA: Malonyl-CoA-ACP transacylase | Acyl carrier protein + Malonyl-CoA <=> CoA + Malonyl-[acyl-carrier protein] | cytosol | 2.3.1.86 | WP_090861252.1 | -
KAS14: Beta-ketoacyl-ACP synthase | Acetyl-ACP + H+ + Malonyl-[acyl-carrier protein] => Acyl carrier protein + Acetoacetyl-ACP + CO2 | cytosol | 2.3.1.86 | WP_090861249.1 or WP_090861254.1 | -
ACOATA: Acetyl-CoA ACP transacylase | Acyl carrier protein + Acetyl-CoA <=> Acetyl-ACP + CoA | cytosol | 2.3.1.86 | WP_090861249.1 or (WP_090861249.1 and WP_090861250.1) or (WP_090861249.1 and WP_090861837.1) | -
KAS15: Beta-ketoacyl-ACP synthase (2) | Acetyl-CoA + H+ + Malonyl-[acyl-carrier protein] => Acetoacetyl-ACP + CO2 + CoA | cytosol | 2.3.1.180 | WP_090861249.1 | -
MACPD: Malonyl-ACP decarboxylase | H+ + Malonyl-[acyl-carrier protein] => Acetyl-ACP + CO2 | cytosol | 4.1.1.87 | WP_090861249.1 or WP_090861254.1 | -